Lactobacillus delbrueckii subsp. delbrueckii strain NBRC 3202 (Tjmoutinho/Lactobacillus): Pantothenate and CoA biosynthesis
Organism: Lactobacillus delbrueckii subsp. delbrueckii
10 reactions and 5 genes.
The model file names no subsystems; reactions are grouped by the subsystem or pathway that their identifiers have in BiGG, VMH, KEGG or MetaCyc, so a group may be only a fragment of its pathway.

1. ATP:pantothenate 4'-phosphotransferase, EC 2.7.1.33
   ATP + PAN <-> ADP + H+ + 4-phosphopantothenate  (cytosol)
   Genes: 83684_._12_._peg_._1195 or 83684_._12_._peg_._1195

2. (R)-4'-Phosphopantothenate:L-cysteine ligase, EC 6.3.2.5
   CTP + L-Cysteine + 4-phosphopantothenate -> PPi + CMP + 2 H+ + (R)-4'-Phosphopantothenoyl-L-cysteine  (cytosol)
   Genes: 83684_._12_._peg_._1080

3. ATP:pantothenate 4'-phosphotransferase, EC 2.7.1.33
   ATP + N-Pantothenoylcysteine <-> ADP + H+ + (R)-4'-Phosphopantothenoyl-L-cysteine  (cytosol)
   Genes: 83684_._12_._peg_._1195

4. N-[(R)-4'-Phosphopantothenoyl]-L-cysteine carboxy-lyase, EC 4.1.1.36
   H+ + (R)-4'-Phosphopantothenoyl-L-cysteine -> CO2 + Phosphopantetheine  (cytosol)
   Genes: 83684_._12_._peg_._1080 and 83684_._12_._peg_._1080

5. ATP:pantetheine-4'-phosphate adenylyltransferase, EC 2.7.7.3
   ATP + Phosphopantetheine <-> PPi + Dephospho-CoA  (cytosol)
   Genes: 83684_._12_._peg_._278

6. ATP:dephospho-CoA 3'-phosphotransferase, EC 2.7.1.24
   ATP + Dephospho-CoA -> ADP + CoA + H+  (cytosol)
   Genes: 83684_._12_._peg_._991

7. ATP:pantothenate 4'-phosphotransferase, EC 2.7.1.33, 2.7.1.34
   ATP + Pantetheine <-> ADP + H+ + Phosphopantetheine  (cytosol)
   Genes: 83684_._12_._peg_._1195

8. [Acyl-carrier-protein] 4'-pantetheine-phosphohydrolase, EC 3.1.4.14
   2 H+ + Phosphopantetheine + apo-ACP -> H2O + ACP  (cytosol)

9. (R)-4'-Phosphopantothenate:L-cysteine ligase, EC 6.3.2.5, 6.3.2.51
   ATP + L-Cysteine + 4-phosphopantothenate -> PPi + AMP + 2 H+ + (R)-4'-Phosphopantothenoyl-L-cysteine  (cytosol)
   Genes: 83684_._12_._peg_._1080

10. 5,10-Methylenetetrahydrofolate:3-methyl-2-oxobutanoate hydroxymethyltransferase, EC 2.1.2.11
   H2O + 3-Methyl-2-oxobutanoate + 5-10-Methylenetetrahydrofolate <-> Tetrahydrofolate + 2-Dehydropantoate  (cytosol)
   Genes: 83684_._12_._peg_._618